Pathway: Biosynthesis of cofactors - Streptomyces sp. fd1-xmd
KEGG pathway stfd01240
Organism: Streptomyces sp. fd1-xmd (Prokaryotes > Bacteria > Actinomycetota > Streptomyces)
Projected from a reference pathway through KEGG orthologs, so not all of it need apply to this organism.
Only part of this genome's gene assignments is listed here.
Class: Pathway map

Reactions
* Adenosyl cobyrinate a,c diamide => Adenosyl cobyrinate hexaamide. Adenosyl cobyrinate a,c diamide + 4 L-Glutamine + 4 ATP + 4 H2O <=> Adenosyl cobyrinate hexaamide + 4 L-Glutamate + 4 Orthophosphate + 4 ADP (R05225, EC 6.3.5.10). Catalysed by adenosylcobyric acid synthase: B1K54_09620.
* L-Glutamine => Carbamoyl phosphate. 2 ATP + L-Glutamine + HCO3- + H2O <=> 2 ADP + Orthophosphate + L-Glutamate + Carbamoyl phosphate (R00575, EC 6.3.5.5). Catalysed by carbamoyl-phosphate synthase large subunit: carB (B1K54_07765).
* (2S)-Lactyl-2-diphospho-5'-guanosine + 7,8-Didemethyl-8-hydroxy-5-deazariboflavin => Coenzyme F420-0. 7,8-Didemethyl-8-hydroxy-5-deazariboflavin + (2S)-Lactyl-2-diphospho-5'-guanosine <=> Coenzyme F420-0 + GMP (R09398, EC 2.7.8.28). Catalysed by LPPG:FO 2-phospho-L-lactate transferase: B1K54_14845.

Other genes on the map
* B1K54_20385: 2-amino-4-hydroxy-6-hydroxymethyldihydropteridine diphosphokinase [K00950; EC 2.7.6.3]
